Lactobacillus plantarum strain E2C2 (Tjmoutinho/Lactobacillus): Reactions with no subsystem (part 1 of 2)
Organism: Lactiplantibacillus plantarum
291 reactions and 252 genes.

reaction | equation | compartment | EC | gene rule | PMID
N-Acyl-L-aspartate amidohydrolase | H2O + N-Acyl-L-aspartate <-> L-Aspartate + Carboxylic acid | cytosol | 3.5.1.15 | 1590_._193_._peg_._2822 | -
aminopeptidase | H2O + gly-asp-L <-> Glycine + L-Aspartate | cytosol | 3.4.13.18 | 1590_._193_._peg_._354 or 1590_._193_._peg_._2382 | -
Gly-Phe aminopeptidase | H2O + Gly-Phe <-> Glycine + L-Phenylalanine | cytosol | 3.4.11.2 | 1590_._193_._peg_._354 or 1590_._193_._peg_._2382 | -
aminopeptidase | H2O + L-alanylglycine <-> Glycine + L-Alanine | cytosol | 3.4.13.18 | 1590_._193_._peg_._354 or 1590_._193_._peg_._2382 | -
Gly-Try aminopeptidase | H2O + Gly-Tyr <-> Glycine + L-Tyrosine | cytosol | 3.4.11.2 | 1590_._193_._peg_._354 or 1590_._193_._peg_._2382 | -
aminopeptidase | H2O + Gly-Gln <-> Glycine + L-Glutamine | cytosol | 3.4.13.18 | 1590_._193_._peg_._354 or 1590_._193_._peg_._2382 | -
Gly-Cys aminopeptidase | H2O + Gly-Cys <-> Glycine + L-Cysteine | cytosol | 3.4.11.2 | 1590_._193_._peg_._354 or 1590_._193_._peg_._2382 | -
methionyl aminopeptidase | H2O + gly-glu-L <-> L-Glutamate + Glycine | cytosol | - | 1590_._193_._peg_._354 or 1590_._193_._peg_._2382 | -
10-Formyltetrahydrofolate:L-glutamate ligase (ADP-forming) | ATP + L-Glutamate + 10-Formyltetrahydrofolate -> ADP + Phosphate + H+ + 10-Formyl-THF-L-glutamate | cytosol | 6.3.2.12, 6.3.2.17 | (1590_._193_._peg_._1868 or 1590_._193_._peg_._621) and (1590_._193_._peg_._1868 or 1590_._193_._peg_._621) | -
methionyl aminopeptidase | H2O + ala-L-glu-L <-> L-Glutamate + L-Alanine | cytosol | - | 1590_._193_._peg_._354 or 1590_._193_._peg_._2382 | -
4-Hydroxy-L-glutamate:2-oxoglutarate aminotransferase | 2-Oxoglutarate + 4-Hydroxy-L-glutamate <-> L-Glutamate + 4-Hydroxy-2-oxoglutarate | cytosol | 2.6.1.23 | 1590_._193_._peg_._1998 or 1590_._193_._peg_._2534 or 1590_._193_._peg_._2537 or 1590_._193_._peg_._2768 or 1590_._193_._peg_._2769 or 1590_._193_._peg_._3104 or 1590_._193_._peg_._3479 | -
ATP:L-glutamate 1-phosphotransferase | ATP + L-Glutamate + H+ <-> ADP + L-Glutamyl 1-phosphate | cytosol | 2.7.2.13 | 1590_._193_._peg_._799 | -
GramPositiveBiomass auto biomass | 41.2914 ATP + 0.00793966 NAD + 0.00793966 NADP + 0.00793966 CoA + 0.00793966 FAD + 0.00793966 Pyridoxal phosphate + 0.00793966 S-Adenosyl-L-methionine + 0.261005 L-Glutamate + 0.00793966 Heme + 0.00793966 Mn2+ + 0.409331 Glycine + 0.00793966 Zn2+ + 0.267561 L-Alanine + 0.0424026 GTP + 0.323695 L-Lysine + 0.148326 L-Aspartate + 0.00793966 GSH + 0.00793966 Sulfate + 0.193398 L-Arginine + 0.0261242 CTP + 0.261005 L-Glutamine + 0.216753 L-Serine + 0.00793966 TPP + 0.00793966 Cu2+ + 0.113498 L-Methionine + 0.0282247 UTP + 0.00793966 Ca2+ + 0.0544956 L-Tryptophan + 0.176189 L-Phenylalanine + 41.257 H+ + 0.11104 L-Tyrosine + 0.056954 L-Cysteine + 0.00793966 Tetrahydrofolate + 0.00793966 Cl- + 0.34746 L-Leucine + 0.0150527 dATP + 0.00793966 Putrescine + 0.0819482 L-Histidine + 0.161028 L-Proline + 0.148326 L-Asparagine + 0.00793966 Co2+ + 0.307716 L-Valine + 0.186842 L-Threonine + 0.00793966 Calomide + 0.00793966 10-Formyltetrahydrofolate + 0.00793966 K+ + 0.00793966 Riboflavin + 0.0118223 dGTP + 0.00793966 Mg + 0.00793966 Spermidine + 0.270429 L-Isoleucine + 0.00793966 5-Methyltetrahydrofolate + 0.0118223 dCTP + 0.0150527 TTP + 0.00793966 Siroheme + 0.00180606 Bactoprenyl diphosphate + 0.00793966 Fe2+ + 0.00793966 fe3 + 0.00180606 tcam + 0.00793966 ACP + 0.00793966 2-Demethylmenaquinone 8 + 0.00793966 Menaquinone 8 + 0.00858713 phosphatidylethanolamine dioctadecanoyl + 0.00858713 Phosphatidylglycerol dioctadecanoyl + 0.00793966 Ubiquinone-8 + 0.00180606 Peptidoglycan polymer (n subunits) + 0.00180606 glycerol teichoic acid (n=45), linked, unsubstituted + 0.00180606 glycerol teichoic acid (n=45), linked, D-ala substituted + 0.00180606 glycerol teichoic acid (n=45), linked, glucose substituted + 0.00858713 Diisoheptadecanoylphosphatidylethanolamine + 0.00858713 Dianteisoheptadecanoylphosphatidylethanolamine + 0.00858713 Diisoheptadecanoylphosphatidylglycerol + 0.00858713 Dianteisoheptadecanoylphosphatidylglycerol + 0.00180606 Stearoyllipoteichoic acid (n=24), linked, unsubstituted + 0.00180606 Isoheptadecanoyllipoteichoic acid (n=24), linked, unsubstituted + 0.00180606 Anteisoheptadecanoyllipoteichoic acid (n=24), linked, unsubstituted + 0.00180606 Stearoyllipoteichoic acid (n=24), linked, glucose substituted + 0.00180606 Isoheptadecanoyllipoteichoic acid (n=24), linked, glucose substituted + 0.00180606 Anteisoheptadecanoyllipoteichoic acid (n=24), linked, glucose substituted + 0.00180606 Stearoyllipoteichoic acid (n=24), linked, N-acetyl-D-glucosamine + 0.00180606 Isoheptadecanoyllipoteichoic acid (n=24), linked, N-acetyl-D-glucosamine + 0.00180606 Anteisoheptadecanoyllipoteichoic acid (n=24), linked, N-acetyl-D-glucosamine + 0.00180606 Stearoyllipoteichoic acid (n=24), linked, D-alanine substituted + 0.00180606 Isoheptadecanoyllipoteichoic acid (n=24), linked, D-alanine substituted + 0.00180606 Anteisoheptadecanoyllipoteichoic acid (n=24), linked, D-alanine substituted + 0.00858713 Stearoylcardiolipin (B. subtilis) + 0.00858713 Isoheptadecanoylcardiolipin (B. subtilis) + 0.00858713 Anteisoheptadecanoylcardiolipin (B. subtilis) + Protein biosynthesis + DNA replication + RNA transcription -> 45.354 H2O + 41.257 ADP + 41.2491 Phosphate + 0.184896 PPi + 0.00793966 Dimethylbenzimidazole + 0.00793966 Cobinamide + Biomass + 0.00793966 apo-ACP + 0.00722423 Peptidoglycan polymer (n-1 subunits) | cytosol | - | - | -
Teichoic acid (glucose substituted) export | Prenol-45n teichoic acid-glucose substituted + Peptidoglycan polymer (n-1 subunits) <-> H+ + Undecaprenylphosphate + glycerol teichoic acid (n=45), linked, glucose substituted | cytosol | 3.6.3.40 | 1590_._193_._peg_._432 and 1590_._193_._peg_._433 | -
Teichoic acid (unsubstituted) export | Prenol-45n teichoic acid + Peptidoglycan polymer (n-1 subunits) <-> H+ + Undecaprenylphosphate + glycerol teichoic acid (n=45), linked, unsubstituted | cytosol | 3.6.3.40 | 1590_._193_._peg_._432 and 1590_._193_._peg_._433 | -
Teichoic acid (D-alanine substituted) export | Prenol-45n teichoic acid-alanine substituted + Peptidoglycan polymer (n-1 subunits) <-> H+ + Undecaprenylphosphate + glycerol teichoic acid (n=45), linked, D-ala substituted | cytosol | 3.6.3.40 | 1590_._193_._peg_._432 and 1590_._193_._peg_._433 | -
Peptidoglycan subunit synthesis | Undecaprenyl-diphospho-N-acetylmuramoyl--N-acetylglucosamine-L-ala-D-glu-meso-2-6-diaminopimeloyl-D-ala-D-ala + Peptidoglycan polymer (n-1 subunits) <-> Bactoprenyl diphosphate + Peptidoglycan polymer (n subunits) | cytosol | - | 1590_._193_._peg_._2531 or 1590_._193_._peg_._3093 | -
methionyl aminopeptidase | H2O + ala-L-Thr-L <-> L-Alanine + L-Threonine | cytosol | - | 1590_._193_._peg_._354 or 1590_._193_._peg_._2382 | -
aminopeptidase | H2O + Ala-Gln <-> L-Alanine + L-Glutamine | cytosol | 3.4.13.18 | 1590_._193_._peg_._354 or 1590_._193_._peg_._2382 | -
aminopeptidase | H2O + ala-L-asp-L <-> L-Alanine + L-Aspartate | cytosol | 3.4.13.18 | 1590_._193_._peg_._354 or 1590_._193_._peg_._2382 | -
aminopeptidase | H2O + Ala-His <-> L-Alanine + L-Histidine | cytosol | 3.4.13.18 | 1590_._193_._peg_._354 or 1590_._193_._peg_._2382 | -
methionyl aminopeptidase | H2O + H+ + met-L-ala-L <-> L-Alanine + L-Methionine | cytosol | - | 1590_._193_._peg_._354 or 1590_._193_._peg_._2382 | -
aminopeptidase | H2O + Gly-Met <-> Glycine + L-Methionine | cytosol | 3.4.13.18 | 1590_._193_._peg_._354 or 1590_._193_._peg_._2382 | -
Gly-Leu aminopeptidase | H2O + Gly-Leu <-> Glycine + L-Leucine | cytosol | 3.4.11.2 | 1590_._193_._peg_._354 or 1590_._193_._peg_._2382 | -
Glycodeoxycholate amidohydrolase | H2O + Glycodeoxycholate <-> Glycine + Deoxycholate | cytosol | 3.5.1.24 | 1590_._193_._peg_._1118 | -
methionyl aminopeptidase | H2O + gly-asn-L <-> Glycine + L-Asparagine | cytosol | - | 1590_._193_._peg_._354 or 1590_._193_._peg_._2382 | -
Taurodeoxycholate amidohydrolase | H2O + Taurodeoxycholate <-> Taurine + Deoxycholate | cytosol | 3.5.1.24 | 1590_._193_._peg_._1118 | -
L-Histidinol:NAD+ oxidoreductase | H2O + 2 NAD + L-Histidinol <-> 2 NADH + 3 H+ + L-Histidine | cytosol | 1.1.1.23 | 1590_._193_._peg_._2860 | -
thiazole phosphate synthesis | ATP + L-Tyrosine + L-Cysteine + 1-deoxy-D-xylulose5-phosphate -> H2O + CO2 + PPi + AMP + L-Alanine + 2 H+ + 4-Methyl-5--2-phosphoethyl-thiazole + 4-Hydroxy-benzylalcohol | cytosol | - | 1590_._193_._peg_._3654 | -
O-Succinyl-L-homoserine succinate-lyase (adding cysteine) | Succinate + H+ + Cystathionine <-> L-Cysteine + O-Succinyl-L-homoserine | cytosol | 2.5.1.48 | 1590_._193_._peg_._2806 | -
O-Acylcarnitine acylhydrolase | H2O + O-Acylcarnitine <-> Carboxylic acid + H+ + Carnitine | cytosol | 3.1.1.28 | 1590_._193_._peg_._3685 | -
rxn07056 | H2O + Amide <-> NH3 + Carboxylic acid | cytosol | 3.5.1.1, 3.5.1.12, 3.5.1.19 | 1590_._193_._peg_._1 or 1590_._193_._peg_._181 or 1590_._193_._peg_._2851 or 1590_._193_._peg_._3229 or 1590_._193_._peg_._3353 | -
palmitoyl-lipoteichoic acid synthesis (n=24), linked, glucose substituted | 24 UDP-glucose + Palmitoyllipoteichoic acid (n=24), linked, unsubstituted <-> 24 UDP + Palmitoyllipoteichoic acid (n=24), linked, glucose substituted | cytosol | 2.4.1.52 | 1590_._193_._peg_._1259 or 1590_._193_._peg_._1266 or 1590_._193_._peg_._1267 or 1590_._193_._peg_._1268 or 1590_._193_._peg_._1269 | -
[Acyl-carrier-protein] acetyltransferase | CoA + Myristoyl-ACP <-> Myristoyl-CoA + ACP | cytosol | - | 1590_._193_._peg_._1339 | -
stearyl-ACP:[acyl-carrier-protein] transferase | CoA + H+ + Octodecanoyl-ACP <-> strcoa + ACP | cytosol | 2.3.1.3 | 1590_._193_._peg_._1339 | -
13-methyl-tetra-decanoyl-ACP:[acyl-carrier-protein] transferase | CoA + 2 H+ + 13-methyl-tetra-decanoyl-ACP <-> fa3coa + ACP | cytosol | 2.3.1.0 | 1590_._193_._peg_._1339 | -
2-methylbutanoyl-CoA:[acyl-carrier-protein] transferase | 2-Methylbutyryl-CoA + ACP <-> CoA + H+ + 2-methylbutyryl-ACP | cytosol | 2.3.1.0 | 1590_._193_._peg_._1339 | -
4-methyl-3-oxo-hexanoyl-ACP:malonyl-[acyl-carrier-protein] C-acyltransferase (decarboxylating) | Malonyl-acyl-carrierprotein- + 2-methylbutyryl-ACP -> CO2 + ACP + 4-methyl-3-oxo-hexanoyl-ACP | cytosol | 2.3.1.0 | (1590_._193_._peg_._1005 or 1590_._193_._peg_._1337) and 1590_._193_._peg_._1341 | -
2-methylpropionyl-CoA:[acyl-carrier-protein] transferase | Isobutyryl-CoA + ACP <-> CoA + H+ + isobutyryl-ACP | cytosol | 2.3.1.0 | 1590_._193_._peg_._1339 | -
2-methylpropionyl-ACP:malonyl-[acyl-carrier-protein] C-acyltransferase (decarboxylating) | Malonyl-acyl-carrierprotein- + isobutyryl-ACP -> CO2 + ACP + 4-methyl-3-oxo-pentanoyl-ACP | cytosol | 2.3.1.0 | (1590_._193_._peg_._1005 or 1590_._193_._peg_._1337) and 1590_._193_._peg_._1341 | -
14-methyl-hexa-decanoyl-ACP:[acyl-carrier-protein] transferase | CoA + 2 H+ + 14-methyl-hexa-decanoyl-ACP <-> fa12coa + ACP | cytosol | 2.3.1.0 | 1590_._193_._peg_._1339 | -
anteisoheptadecanoyl-glycerol-3-phosphate O-acyltransferase | Glycerol-3-phosphate + fa12coa -> CoA + 1-anteisoheptadecanoyl-sn-glycerol 3-phosphate | cytosol | 2.3.1.15 | - | -
anteisoheptadecanoyl-1-acylglycerol-3-phosphate O-acyltransferase | fa12coa + 1-anteisoheptadecanoyl-sn-glycerol 3-phosphate -> CoA + H+ + 1,2-dianteisoheptadecanoyl-sn-glycerol 3-phosphate | cytosol | 2.3.1.51 | - | -
anteisoheptadecanoyl-phosphatidate cytidylyltransferase | CTP + 1,2-dianteisoheptadecanoyl-sn-glycerol 3-phosphate <-> PPi + H+ + CDP-1,2-dianteisoheptadecanoylglycerol | cytosol | 2.7.7.41 | 1590_._193_._peg_._1076 | -
anteisoheptadecanoyl-CDPdiacylglycerol:sn-glycerol-3-phosphate 3-phosphatidyltransferase | Glycerol-3-phosphate + CDP-1,2-dianteisoheptadecanoylglycerol <-> CMP + Dianteisoheptadecanoylphosphatidylglycerophosphate | cytosol | 2.7.8.5 | 1590_._193_._peg_._605 | -
anteisoheptadecanoyl-Phosphatidylglycerophosphate phosphohydrolase | H2O + Dianteisoheptadecanoylphosphatidylglycerophosphate -> Phosphate + H+ + Dianteisoheptadecanoylphosphatidylglycerol | cytosol | 3.1.3.27 | - | -
anteisoheptadecanoyl-cardiolipin synthase | 2 Dianteisoheptadecanoylphosphatidylglycerol -> Glycerol + Anteisoheptadecanoylcardiolipin (B. subtilis) | cytosol | - | - | -
Glycerophosphodiester phosphodiesterase (Glycerophosphoglycerol) | H2O + Glycerophosphoglycerol <-> H+ + Glycerol-3-phosphate + Glycerol | cytosol | 3.1.4.46 | 1590_._193_._peg_._1283 or 1590_._193_._peg_._2398 or 1590_._193_._peg_._2842 | -
isopentadecanoyl-CDPdiacylglycerol:sn-glycerol-3-phosphate 3-phosphatidyltransferase | Glycerol-3-phosphate + CDP-1,2-diisopentadecanoylglycerol <-> CMP + Diisopentadecanoylphosphatidylglycerophosphate | cytosol | 2.7.8.5 | 1590_._193_._peg_._605 | -
anteisopentadecanoyl-CDPdiacylglycerol:sn-glycerol-3-phosphate 3-phosphatidyltransferase | Glycerol-3-phosphate + CDP-1,2-dianteisopentadecanoylglycerol <-> CMP + Dianteisopentadecanoylphosphatidylglycerophosphate | cytosol | 2.7.8.5 | 1590_._193_._peg_._605 | -
Phosphatidylglycerol synthase (n-C16:0) | Glycerol-3-phosphate + CDP-1,2-dihexadecanoylglycerol <-> CMP + Phosphatidylglycerophosphate dihexadecanoyl | cytosol | 2.7.8.5 | 1590_._193_._peg_._605 | -
Phosphatidylglycerol synthase (n-C18:1) | Glycerol-3-phosphate + CDP-1,2-dioctadec-11-enoylglycerol <-> CMP + Phosphatidylglycerophosphate dioctadec-11-enoyl | cytosol | 2.7.8.5 | 1590_._193_._peg_._605 | -
isohexadecanoyl-CDPdiacylglycerol:sn-glycerol-3-phosphate 3-phosphatidyltransferase | Glycerol-3-phosphate + CDP-1,2-diisohexadecanoylglycerol <-> CMP + Diisohexadecanoylphosphatidylglycerophosphate | cytosol | 2.7.8.5 | 1590_._193_._peg_._605 | -
Phosphatidylglycerol synthase (n-C18:0) | Glycerol-3-phosphate + CDP-1,2-dioctadecanoylglycerol <-> CMP + Phosphatidylglycerophosphate dioctadecanoyl | cytosol | 2.7.8.5 | 1590_._193_._peg_._605 | -
Phosphatidylglycerol synthase (n-C14:1) | Glycerol-3-phosphate + CDP-1,2-ditetradec-7-enoylglycerol <-> CMP + Phosphatidylglycerophosphate ditetradec-7-enoyl | cytosol | 2.7.8.5 | 1590_._193_._peg_._605 | -
Phosphatidylglycerol synthase (n-C14:0) | Glycerol-3-phosphate + CDP-1,2-ditetradecanoylglycerol <-> CMP + Phosphatidylglycerophosphate ditetradecanoyl | cytosol | 2.7.8.5 | 1590_._193_._peg_._605 | -
isoheptadecanoyl-CDPdiacylglycerol:sn-glycerol-3-phosphate 3-phosphatidyltransferase | Glycerol-3-phosphate + CDP-1,2-diisoheptadecanoylglycerol <-> CMP + Diisoheptadecanoylphosphatidylglycerophosphate | cytosol | 2.7.8.5 | 1590_._193_._peg_._605 | -
isoheptadecanoyl-Phosphatidylglycerophosphate phosphohydrolase | H2O + Diisoheptadecanoylphosphatidylglycerophosphate -> Phosphate + H+ + Diisoheptadecanoylphosphatidylglycerol | cytosol | 3.1.3.27 | - | -
isoheptadecanoyl-cardiolipin synthase | 2 Diisoheptadecanoylphosphatidylglycerol -> Glycerol + Isoheptadecanoylcardiolipin (B. subtilis) | cytosol | - | - | -
isotetradecanoyl-CDPdiacylglycerol:sn-glycerol-3-phosphate 3-phosphatidyltransferase | Glycerol-3-phosphate + CDP-1,2-diisotetradecanoylglycerol <-> CMP + Diisotetradecanoylphosphatidylglycerophosphate | cytosol | 2.7.8.5 | 1590_._193_._peg_._605 | -
Phosphatidylglycerol synthase (n-C12:0) | Glycerol-3-phosphate + CDP-1,2-didodecanoylglycerol <-> CMP + Phosphatidylglycerophosphate didodecanoyl | cytosol | 2.7.8.5 | 1590_._193_._peg_._605 | -
Phosphatidylglycerol synthase (n-C16:1) | Glycerol-3-phosphate + CDP-1,2-dihexadec-9-enoylglycerol <-> CMP + Phosphatidylglycerophosphate dihexadec-9-enoyl | cytosol | 2.7.8.5 | 1590_._193_._peg_._605 | -
isoheptadecanoyl-glycerol-3-phosphate O-acyltransferase | Glycerol-3-phosphate + fa11coa -> CoA + 1-isoheptadecanoyl-sn-glycerol 3-phosphate | cytosol | 2.3.1.15 | - | -
isoheptadecanoyl-1-acylglycerol-3-phosphate O-acyltransferase | fa11coa + 1-isoheptadecanoyl-sn-glycerol 3-phosphate -> CoA + H+ + 1,2-diisoheptadecanoyl-sn-glycerol 3-phosphate | cytosol | 2.3.1.51 | - | -
isoheptadecanoyl-phosphatidate cytidylyltransferase | CTP + 1,2-diisoheptadecanoyl-sn-glycerol 3-phosphate <-> PPi + H+ + CDP-1,2-diisoheptadecanoylglycerol | cytosol | 2.7.7.41 | 1590_._193_._peg_._1076 | -
isoheptadecanoyl-CDPdiacylglycerol-serine O-phosphatidyltransferase | L-Serine + CDP-1,2-diisoheptadecanoylglycerol -> CMP + 2 H+ + Diisoheptadecanoylphosphatidylserine | cytosol | 2.7.8.8 | - | -
isoheptadecanoyl-phosphatidylserine decarboxylase | 2 H+ + Diisoheptadecanoylphosphatidylserine -> CO2 + Diisoheptadecanoylphosphatidylethanolamine | cytosol | 4.1.1.65 | - | -
isoheptadecanoyl-phosphatidic acid phosphatase | H2O + 1,2-diisoheptadecanoyl-sn-glycerol 3-phosphate -> Phosphate + H+ + 1,2-Diisoheptadecanoyl-sn-glycerol | cytosol | 3.1.3.4 | - | -
isoheptadecanoyl-UDP-glucosyltransferase (monoglucosyl) | UDP-glucose + 1,2-Diisoheptadecanoyl-sn-glycerol -> UDP + Monoglucosyl-1,2 diisoheptadecanoylglycerol | cytosol | - | - | -
isoheptadecanoyl-UDP-glucosyltransferase (diglucosyl) | UDP-glucose + Monoglucosyl-1,2 diisoheptadecanoylglycerol -> UDP + Diglucosyl-1,2 diisoheptadecanoylglycerol | cytosol | - | - | -
isoheptadecanoyl-lipoteichoic acid synthesis (n=24), linked, unsubstituted | 24 CDPglycerol + Diglucosyl-1,2 diisoheptadecanoylglycerol -> 24 CMP + 24 H+ + Isoheptadecanoyllipoteichoic acid (n=24), linked, unsubstituted | cytosol | 2.7.8.12 | - | -
isoheptadecanoyl-lipoteichoic acid synthesis (n=24), linked, glucose substituted | 24 UDP-glucose + Isoheptadecanoyllipoteichoic acid (n=24), linked, unsubstituted <-> 24 UDP + Isoheptadecanoyllipoteichoic acid (n=24), linked, glucose substituted | cytosol | 2.4.1.52 | 1590_._193_._peg_._1259 or 1590_._193_._peg_._1266 or 1590_._193_._peg_._1267 or 1590_._193_._peg_._1268 or 1590_._193_._peg_._1269 | -
isoheptadecanoyl-lipoteichoic acid synthesis (n=24), unlinked, D-alanine substituted | 24 ATP + 24 D-Alanine + Isoheptadecanoyllipoteichoic acid (n=24), linked, unsubstituted -> 24 PPi + 24 AMP + 48 H+ + Isoheptadecanoyllipoteichoic acid (n=24), linked, D-alanine substituted | cytosol | - | 1590_._193_._peg_._1106 | -
isoheptadecanoyl-lipoteichoic acid synthesis (n=24), linked, N-acetylglucosamine substituted | 24 UDP-N-acetylglucosamine + Isoheptadecanoyllipoteichoic acid (n=24), linked, unsubstituted -> 24 UDP + Isoheptadecanoyllipoteichoic acid (n=24), linked, N-acetyl-D-glucosamine | cytosol | 2.7.8.- | - | -
Lysophospholipase L1 (2-acylglycerophosphotidate, n-C18:0) (periplasm) | H+ + Glycerol-3-phosphate + ocdca -> H2O + 1-octadecanoyl-sn-glycerol 3-phosphate | cytosol | 3.1.1.5 | - | -
Phospholipase A2 (phosphatidate, n-C18:0) (periplasm) | 2 H+ + ocdca + 1-octadecanoyl-sn-glycerol 3-phosphate -> H2O + 1,2-dioctadecanoyl-sn-glycerol 3-phosphate | cytosol | 3.1.1.4 | - | -
CDP-diacylglycerol synthetase (n-C18:0) | CTP + 1,2-dioctadecanoyl-sn-glycerol 3-phosphate <-> PPi + H+ + CDP-1,2-dioctadecanoylglycerol | cytosol | 2.7.7.41 | 1590_._193_._peg_._1076 | -
Phosphatidate phosphatase (n-C18:0) | H2O + 1,2-dioctadecanoyl-sn-glycerol 3-phosphate -> Phosphate + H+ + 1,2-Diacyl-sn-glycerol dioctadecanoyl | cytosol | 3.1.3.4 | - | -
stearoyl-UDP-glucosyltransferase (monoglucosyl) | UDP-glucose + 1,2-Diacyl-sn-glycerol dioctadecanoyl -> UDP + Monoglucosyl-1,2 distearoylglycerol | cytosol | - | - | -
stearoyl-UDP-glucosyltransferase (diglucosyl) | UDP-glucose + Monoglucosyl-1,2 distearoylglycerol -> UDP + Diglucosyl-1,2 distearoylglycerol | cytosol | - | - | -
stearoyl-lipoteichoic acid synthesis (n=24), linked, unsubstituted | 24 CDPglycerol + Diglucosyl-1,2 distearoylglycerol -> 24 CMP + 24 H+ + Stearoyllipoteichoic acid (n=24), linked, unsubstituted | cytosol | 2.7.8.12 | - | -
stearoyl-lipoteichoic acid synthesis (n=24), linked, glucose substituted | 24 UDP-glucose + Stearoyllipoteichoic acid (n=24), linked, unsubstituted <-> 24 UDP + Stearoyllipoteichoic acid (n=24), linked, glucose substituted | cytosol | 2.4.1.52 | 1590_._193_._peg_._1259 or 1590_._193_._peg_._1266 or 1590_._193_._peg_._1267 or 1590_._193_._peg_._1268 or 1590_._193_._peg_._1269 | -
stearoyl-lipoteichoic acid synthesis (n=24), unlinked, D-alanine substituted | 24 ATP + 24 D-Alanine + Stearoyllipoteichoic acid (n=24), linked, unsubstituted -> 24 PPi + 24 AMP + 48 H+ + Stearoyllipoteichoic acid (n=24), linked, D-alanine substituted | cytosol | - | 1590_._193_._peg_._1106 | -
stearoyl-lipoteichoic acid synthesis (n=24), linked, N-acetylglucosamine substituted | 24 UDP-N-acetylglucosamine + Stearoyllipoteichoic acid (n=24), linked, unsubstituted -> 24 UDP + Stearoyllipoteichoic acid (n=24), linked, N-acetyl-D-glucosamine | cytosol | 2.7.8.- | - | -
anteisoheptadecanoyl-CDPdiacylglycerol-serine O-phosphatidyltransferase | L-Serine + CDP-1,2-dianteisoheptadecanoylglycerol -> CMP + 2 H+ + Dianteisoheptadecanoylphosphatidylserine | cytosol | 2.7.8.8 | - | -
anteisoheptadecanoyl-phosphatidylserine decarboxylase | 2 H+ + Dianteisoheptadecanoylphosphatidylserine -> CO2 + Dianteisoheptadecanoylphosphatidylethanolamine | cytosol | 4.1.1.65 | - | -
anteisoheptadecanoyl-phosphatidic acid phosphatase | H2O + 1,2-dianteisoheptadecanoyl-sn-glycerol 3-phosphate -> Phosphate + H+ + 1,2-Dianteisoheptadecanoyl-sn-glycerol | cytosol | 3.1.3.4 | - | -
anteisoheptadecanoyl-UDP-glucosyltransferase (monoglucosyl) | UDP-glucose + 1,2-Dianteisoheptadecanoyl-sn-glycerol -> UDP + Monoglucosyl-1,2 dianteisoheptadecanoylglycerol | cytosol | - | - | -
anteisoheptadecanoyl-UDP-glucosyltransferase (diglucosyl) | UDP-glucose + Monoglucosyl-1,2 dianteisoheptadecanoylglycerol -> UDP + Diglucosyl-1,2 dianteisoheptadecanoylglycerol | cytosol | - | - | -
anteisoheptadecanoyl-lipoteichoic acid synthesis (n=24), linked, unsubstituted | 24 CDPglycerol + Diglucosyl-1,2 dianteisoheptadecanoylglycerol -> 24 CMP + 24 H+ + Anteisoheptadecanoyllipoteichoic acid (n=24), linked, unsubstituted | cytosol | 2.7.8.12 | - | -
anteisoheptadecanoyl-lipoteichoic acid synthesis (n=24), linked, glucose substituted | 24 UDP-glucose + Anteisoheptadecanoyllipoteichoic acid (n=24), linked, unsubstituted <-> 24 UDP + Anteisoheptadecanoyllipoteichoic acid (n=24), linked, glucose substituted | cytosol | 2.4.1.52 | 1590_._193_._peg_._1259 or 1590_._193_._peg_._1266 or 1590_._193_._peg_._1267 or 1590_._193_._peg_._1268 or 1590_._193_._peg_._1269 | -
anteisoheptadecanoyl-lipoteichoic acid synthesis (n=24), unlinked, D-alanine substituted | 24 ATP + 24 D-Alanine + Anteisoheptadecanoyllipoteichoic acid (n=24), linked, unsubstituted -> 24 PPi + 24 AMP + 48 H+ + Anteisoheptadecanoyllipoteichoic acid (n=24), linked, D-alanine substituted | cytosol | - | 1590_._193_._peg_._1106 | -
anteisoheptadecanoyl-lipoteichoic acid synthesis (n=24), linked, N-acetylglucosamine substituted | 24 UDP-N-acetylglucosamine + Anteisoheptadecanoyllipoteichoic acid (n=24), linked, unsubstituted -> 24 UDP + Anteisoheptadecanoyllipoteichoic acid (n=24), linked, N-acetyl-D-glucosamine | cytosol | 2.7.8.- | - | -
12-methyl-tetra-decanoyl-ACP:[acyl-carrier-protein] transferase | CoA + 2 H+ + 12-methyl-tetra-decanoyl-ACP <-> fa4coa + ACP | cytosol | 2.3.1.0 | 1590_._193_._peg_._1339 | -
12-methyl-tridecanoyl-ACP:[acyl-carrier-protein] transferase | CoA + 2 H+ + 12-methyl-tridecanoyl-ACP <-> fa1coa + ACP | cytosol | 2.3.1.0 | 1590_._193_._peg_._1339 | -
15-methyl-hexa-decanoyl-ACP:[acyl-carrier-protein] transferase | CoA + 2 H+ + 15-methyl-hexa-decanoyl-ACP <-> fa11coa + ACP | cytosol | 2.3.1.0 | 1590_._193_._peg_._1339 | -
14-methyl-pentadecanoyl-ACP:[acyl-carrier-protein] transferase | CoA + 2 H+ + 14-methyl-pentadecanoyl-ACP <-> fa6coa + ACP | cytosol | 2.3.1.0 | 1590_._193_._peg_._1339 | -
3-methylbutanoyl-CoA:[acyl-carrier-protein] transferase | Isovaleryl-CoA + ACP <-> CoA + H+ + isovaleryl-ACP | cytosol | 2.3.1.0 | 1590_._193_._peg_._1339 | -
3-methylbutanoyl-ACP:malonyl-[acyl-carrier-protein] C-acyltransferase (decarboxylating) | Malonyl-acyl-carrierprotein- + isovaleryl-ACP -> CO2 + ACP + 5-methyl-3-oxo-hexanoyl-ACP | cytosol | 2.3.1.0 | (1590_._193_._peg_._1005 or 1590_._193_._peg_._1337) and 1590_._193_._peg_._1341 | -
5-methyl-3-oxo-hexanoyl-ACP:NADP+ oxidoreductase | NADPH + H+ + 5-methyl-3-oxo-hexanoyl-ACP -> NADP + 5-methyl-3-hydroxy-hexanoyl-ACP | cytosol | 1.1.1.0 | - | -
5-methyl-3-hydroxy-hexanoyl-ACP hydro-lyase | 5-methyl-3-hydroxy-hexanoyl-ACP -> H2O + 5-methyl-trans-hex-2-enoyl-ACP | cytosol | 4.2.1.0 | - | -
5-methyl-trans-hex-2-enoyl-ACP:NAD+ oxidoreductase (A-specific) | NADH + H+ + 5-methyl-trans-hex-2-enoyl-ACP -> NAD + 5-methyl-hexanoyl-ACP | cytosol | 1.3.1.0 | 1590_._193_._peg_._1347 | -
5-methyl-hexanoyl-ACP:malonyl-[acyl-carrier-protein] C-acyltransferase (decarboxylating) | Malonyl-acyl-carrierprotein- + 5-methyl-hexanoyl-ACP -> CO2 + ACP + 7-methyl-3-oxo-octanoyl-ACP | cytosol | 2.3.1.0 | (1590_._193_._peg_._1005 or 1590_._193_._peg_._1337) and 1590_._193_._peg_._1341 | -
7-methyl-3-oxo-octanoyl-ACP:NADP+ oxidoreductase | NADPH + H+ + 7-methyl-3-oxo-octanoyl-ACP -> NADP + 7-methyl-3-hydroxy-octanoyl-ACP | cytosol | 1.1.1.0 | - | -
7-methyl-3-hydroxy-octanoyl-ACP hydro-lyase | 7-methyl-3-hydroxy-octanoyl-ACP -> H2O + 7-methyl-trans-oct-2-enoyl-ACP | cytosol | 4.2.1.0 | - | -
7-methyl-trans-oct-2-enoyl-ACP:NAD+ oxidoreductase (A-specific) | NADH + H+ + 7-methyl-trans-oct-2-enoyl-ACP -> NAD + 7-methyl-octanoyl-ACP | cytosol | 1.3.1.0 | 1590_._193_._peg_._1347 | -
7-methyl-octanoyl-ACP:malonyl-[acyl-carrier-protein] C-acyltransferase (decarboxylating) | Malonyl-acyl-carrierprotein- + 7-methyl-octanoyl-ACP -> CO2 + ACP + 9-methyl-3-oxo-decanoyl-ACP | cytosol | 2.3.1.0 | (1590_._193_._peg_._1005 or 1590_._193_._peg_._1337) and 1590_._193_._peg_._1341 | -
9-methyl-3-oxo-decanoyl-ACP:NADP+ oxidoreductase | NADPH + H+ + 9-methyl-3-oxo-decanoyl-ACP -> NADP + 9-methyl-3-hydroxy-decanoyl-ACP | cytosol | 1.1.1.0 | - | -
9-methyl-3-hydroxy-decanoyl-ACP hydro-lyase | 9-methyl-3-hydroxy-decanoyl-ACP -> H2O + 9-methyl-trans-dec-2-enoyl-ACP | cytosol | 4.2.1.0 | - | -
9-methyl-trans-dec-2-enoyl-ACP:NAD+ oxidoreductase (A-specific) | NADH + H+ + 9-methyl-trans-dec-2-enoyl-ACP -> NAD + 9-methyl-decanoyl-ACP | cytosol | 1.3.1.0 | 1590_._193_._peg_._1347 | -
9-methyl-decanoyl-ACP:malonyl-[acyl-carrier-protein] C-acyltransferase (decarboxylating) | Malonyl-acyl-carrierprotein- + 9-methyl-decanoyl-ACP -> CO2 + ACP + 11-methyl-3-oxo-dodecanoyl-ACP | cytosol | 2.3.1.0 | (1590_._193_._peg_._1005 or 1590_._193_._peg_._1337) and 1590_._193_._peg_._1341 | -
11-methyl-3-oxo-dodecanoyl-ACP:NADP+ oxidoreductase | NADPH + H+ + 11-methyl-3-oxo-dodecanoyl-ACP -> NADP + 11-methyl-3-hydroxy-dodecanoyl-ACP | cytosol | 1.1.1.0 | - | -
11-methyl-3-hydroxy-dodecanoyl-ACP hydro-lyase | 11-methyl-3-hydroxy-dodecanoyl-ACP -> H2O + 11-methyl-trans-dodec-2-enoyl-ACP | cytosol | 4.2.1.0 | - | -
11-methyl-trans-dodec-2-enoyl-ACP:NAD+ oxidoreductase (A-specific) | NADH + H+ + 11-methyl-trans-dodec-2-enoyl-ACP -> NAD + 11-methyl-dodecanoyl-ACP | cytosol | 1.3.1.0 | 1590_._193_._peg_._1347 | -
11-methyl-dodecanoyl-ACP:malonyl-[acyl-carrier-protein] C-acyltransferase (decarboxylating) | Malonyl-acyl-carrierprotein- + 11-methyl-dodecanoyl-ACP -> CO2 + ACP + 13-methyl-3-oxo-tetra-decanoyl-ACP | cytosol | 2.3.1.0 | (1590_._193_._peg_._1005 or 1590_._193_._peg_._1337) and 1590_._193_._peg_._1341 | -
13-methyl-3-oxo-tetra-decanoyl-ACP:NADP+ oxidoreductase | NADPH + H+ + 13-methyl-3-oxo-tetra-decanoyl-ACP -> NADP + 13-methyl-3-hydroxy-tetra-decanoyl-ACP | cytosol | 1.1.1.0 | - | -
13-methyl-3-hydroxy-tetra-decanoyl-ACP hydro-lyase | 13-methyl-3-hydroxy-tetra-decanoyl-ACP -> H2O + 13-methyl-trans-tetra-dec-2-enoyl-ACP | cytosol | 4.2.1.0 | - | -
13-methyl-trans-tetra-dec-2-enoyl-ACP:NAD+ oxidoreductase (A-specific) | NADH + H+ + 13-methyl-trans-tetra-dec-2-enoyl-ACP -> NAD + 13-methyl-tetra-decanoyl-ACP | cytosol | 1.3.1.0 | 1590_._193_._peg_._1347 | -
13-methyl-tetra-decanoyl-ACP:malonyl-[acyl-carrier-protein] C-acyltransferase (decarboxylating) | Malonyl-acyl-carrierprotein- + 13-methyl-tetra-decanoyl-ACP -> CO2 + ACP + 15-methyl-3-oxo-hexa-decanoyl-ACP | cytosol | 2.3.1.0 | (1590_._193_._peg_._1005 or 1590_._193_._peg_._1337) and 1590_._193_._peg_._1341 | -
15-methyl-3-oxo-hexa-decanoyl-ACP:NADP+ oxidoreductase | NADPH + H+ + 15-methyl-3-oxo-hexa-decanoyl-ACP -> NADP + 15-methyl-3-hydroxy-hexa-decanoyl-ACP | cytosol | 1.1.1.0 | - | -
15-methyl-3-hydroxy-hexa-decanoyl-ACP hydro-lyase | 15-methyl-3-hydroxy-hexa-decanoyl-ACP -> H2O + 15-methyl-trans-hexa-dec-2-enoyl-ACP | cytosol | 4.2.1.0 | - | -
15-methyl-trans-hexa-dec-2-enoyl-ACP:NAD+ oxidoreductase (A-specific) | NADH + H+ + 15-methyl-trans-hexa-dec-2-enoyl-ACP -> NAD + 15-methyl-hexa-decanoyl-ACP | cytosol | 1.3.1.0 | 1590_._193_._peg_._1347 | -
4-methyl-3-oxo-hexanoyl-ACP:NADP+ oxidoreductase | NADPH + H+ + 4-methyl-3-oxo-hexanoyl-ACP -> NADP + 4-methyl-3-hydroxy-hexanoyl-ACP | cytosol | 1.1.1.0 | - | -
4-methyl-3-hydroxy-hexanoyl-ACP hydro-lyase | 4-methyl-3-hydroxy-hexanoyl-ACP -> H2O + 4-methyl-trans-hex-2-enoyl-ACP | cytosol | 4.2.1.0 | - | -
4-methyl-trans-hex-2-enoyl-ACP:NAD+ oxidoreductase (A-specific) | NADH + H+ + 4-methyl-trans-hex-2-enoyl-ACP -> NAD + 4-methyl-hexanoyl-ACP | cytosol | 1.3.1.0 | 1590_._193_._peg_._1347 | -
4-methyl-hexanoyl-ACP:malonyl-[acyl-carrier-protein] C-acyltransferase (decarboxylating) | Malonyl-acyl-carrierprotein- + 4-methyl-hexanoyl-ACP -> CO2 + ACP + 6-methyl-3-oxo-octanoyl-ACP | cytosol | 2.3.1.0 | (1590_._193_._peg_._1005 or 1590_._193_._peg_._1337) and 1590_._193_._peg_._1341 | -
6-methyl-3-oxo-octanoyl-ACP:NADP+ oxidoreductase | NADPH + H+ + 6-methyl-3-oxo-octanoyl-ACP -> NADP + 6-methyl-3-hydroxy-octanoyl-ACP | cytosol | 1.1.1.0 | - | -
6-methyl-3-hydroxy-octanoyl-ACP hydro-lyase | 6-methyl-3-hydroxy-octanoyl-ACP -> H2O + 6-methyl-trans-oct-2-enoyl-ACP | cytosol | 4.2.1.0 | - | -
6-methyl-trans-oct-2-enoyl-ACP:NAD+ oxidoreductase (A-specific) | NADH + H+ + 6-methyl-trans-oct-2-enoyl-ACP -> NAD + 6-methyl-octanoyl-ACP | cytosol | 1.3.1.0 | 1590_._193_._peg_._1347 | -
6-methyl-octanoyl-ACP:malonyl-[acyl-carrier-protein] C-acyltransferase (decarboxylating) | Malonyl-acyl-carrierprotein- + 6-methyl-octanoyl-ACP -> CO2 + ACP + 8-methyl-3-oxo-decanoyl-ACP | cytosol | 2.3.1.0 | (1590_._193_._peg_._1005 or 1590_._193_._peg_._1337) and 1590_._193_._peg_._1341 | -
8-methyl-3-oxo-decanoyl-ACP:NADP+ oxidoreductase | NADPH + H+ + 8-methyl-3-oxo-decanoyl-ACP -> NADP + 8-methyl-3-hydroxy-decanoyl-ACP | cytosol | 1.1.1.0 | - | -
8-methyl-3-hydroxy-decanoyl-ACP hydro-lyase | 8-methyl-3-hydroxy-decanoyl-ACP -> H2O + 8-methyl-trans-dec-2-enoyl-ACP | cytosol | 4.2.1.0 | - | -
8-methyl-trans-dec-2-enoyl-ACP:NAD+ oxidoreductase (A-specific) | NADH + H+ + 8-methyl-trans-dec-2-enoyl-ACP -> NAD + 8-methyl-decanoyl-ACP | cytosol | 1.3.1.0 | 1590_._193_._peg_._1347 | -
8-methyl-decanoyl-ACP:malonyl-[acyl-carrier-protein] C-acyltransferase (decarboxylating) | Malonyl-acyl-carrierprotein- + 8-methyl-decanoyl-ACP -> CO2 + ACP + 10-methyl-3-oxo-dodecanoyl-ACP | cytosol | 2.3.1.0 | (1590_._193_._peg_._1005 or 1590_._193_._peg_._1337) and 1590_._193_._peg_._1341 | -
10-methyl-3-oxo-dodecanoyl-ACP:NADP+ oxidoreductase | NADPH + H+ + 10-methyl-3-oxo-dodecanoyl-ACP -> NADP + 10-methyl-3-hydroxy-dodecanoyl-ACP | cytosol | 1.1.1.0 | - | -
10-methyl-3-hydroxy-dodecanoyl-ACP hydro-lyase | 10-methyl-3-hydroxy-dodecanoyl-ACP -> H2O + 10-methyl-trans-dodec-2-enoyl-ACP | cytosol | 4.2.1.0 | - | -
10-methyl-trans-dodec-2-enoyl-ACP:NAD+ oxidoreductase (A-specific) | NADH + H+ + 10-methyl-trans-dodec-2-enoyl-ACP -> NAD + 10-methyl-dodecanoyl-ACP | cytosol | 1.3.1.0 | 1590_._193_._peg_._1347 | -
10-methyl-dodecanoyl-ACP:malonyl-[acyl-carrier-protein] C-acyltransferase (decarboxylating) | Malonyl-acyl-carrierprotein- + 10-methyl-dodecanoyl-ACP -> CO2 + ACP + 12-methyl-3-oxo-tetra-decanoyl-ACP | cytosol | 2.3.1.0 | (1590_._193_._peg_._1005 or 1590_._193_._peg_._1337) and 1590_._193_._peg_._1341 | -
12-methyl-3-oxo-tetra-decanoyl-ACP:NADP+ oxidoreductase | NADPH + H+ + 12-methyl-3-oxo-tetra-decanoyl-ACP -> NADP + 12-methyl-3-hydroxy-tetra-decanoyl-ACP | cytosol | 1.1.1.0 | - | -
12-methyl-3-hydroxy-tetra-decanoyl-ACP hydro-lyase | 12-methyl-3-hydroxy-tetra-decanoyl-ACP -> H2O + 12-methyl-trans-tetra-dec-2-enoyl-ACP | cytosol | 4.2.1.0 | - | -
12-methyl-trans-tetra-dec-2-enoyl-ACP:NAD+ oxidoreductase (A-specific) | NADH + H+ + 12-methyl-trans-tetra-dec-2-enoyl-ACP -> NAD + 12-methyl-tetra-decanoyl-ACP | cytosol | 1.3.1.0 | 1590_._193_._peg_._1347 | -
12-methyl-tetra-decanoyl-ACP:malonyl-[acyl-carrier-protein] C-acyltransferase (decarboxylating) | Malonyl-acyl-carrierprotein- + 12-methyl-tetra-decanoyl-ACP -> CO2 + ACP + 14-methyl-3-oxo-hexa-decanoyl-ACP | cytosol | 2.3.1.0 | (1590_._193_._peg_._1005 or 1590_._193_._peg_._1337) and 1590_._193_._peg_._1341 | -